Transport of unknown mechanism in an organism or community that the file does not name
Subsystem of SRR9222289.asm1 (Gibbons-Lab/2021_microbiome_course_data), a genome-scale metabolic model of an organism or community that the file does not name. It holds 5 reactions.
The model file names no subsystems; reactions are grouped by the subsystem or pathway that their identifiers have in BiGG, VMH, KEGG or MetaCyc, so a group may be only a fragment of its pathway.

- Biotin [cytosol] ⇌ Biotin [extracellular space]. Release of biotin across the basolatral membrane, no gene assigned. Rhea 28458, 28459; MetaNetX MNXR96333.
- 2,3-Dihydroxybenzoate [cytosol] + H+ [cytosol] → 2,3-dihydroxybenzoate [extracellular space]. DH23t, no gene assigned.
- Hydroxylamine [extracellular space] → Hydroxylamine [cytosol]. HAMt, no gene assigned.
- Isobutanol [cytosol] → Isobutanol [extracellular space]. IBTOLt, no gene assigned.
- Isovalerate [cytosol] → Isovalerate [extracellular space]. IVALt, no gene assigned.